Organism: Mus musculus
Category: Metabolic
Propagated by homology from PW023935

Summary:
A triglyceride (TG, triacylglycerol, TAG, or triacylglyceride) is an ester derived from glycerol and three fatty acids. Triglycerides are the main constituents of body fat in humans and other animals, as well as vegetable fat. They are also present in the blood to enable the bidirectional transference of adipose fat and blood glucose from the liver, and are a major component of human skin oils. (Wikipedia) De novo biosynthesis of triglycerides is also known as the phosphatidic acid pathway, and it is mainly associated with the liver and adipose tissue. All membrane-localized enzymes are coloured dark green in the image. First, dihydroxyacetone phosphate (or glycerone phosphate) from glycolysis is used by the cytosolic enzyme glycerol-3-phosphate dehydrogenase [NAD(+)] to synthesize sn-glycerol 3-phosphate. Second, the mitochondrial outer membrane enzyme glycerol-3-phosphate acyltransferase esterifies an acyl-group to the sn-1 position of sn-glycerol 3-phosphate to form 1-acyl-sn-glycerol 3-phosphate (lysophosphatidic acid or LPA). The next three steps are localized to the endoplasmic reticulum membrane. The enzyme 1-acyl-sn-glycerol-3-phosphate acyltransferase converts LPA into phosphatidic acid (1,2-diacyl-sn-glycerol 3-phosphate) by esterifying an acyl-group to the sn-2 position of the glycerol backbone. Next, magnesium-dependent phosphatidate phosphatase catalyzes the conversion of phosphatidic acid into diacylglycerol. Last, the enzyme diacylglycerol O-acyltransferase synthesizes triacylglycerol from diacylglycerol and a fatty acyl-CoA.

Proteins:
Glycerol-3-phosphate dehydrogenase [NAD(+)], cytoplasmic (Gpd1, P13707); Glycerol-3-phosphate dehydrogenase [NAD(+)], cytoplasmic (Gpd1, Q5DTS5); Glycerol-3-phosphate acyltransferase; 1-acyl-sn-glycerol-3-phosphate acyltransferase

Genes in the diagram:
Gpam, Agpat1, Lpin1, Dgat1

Metabolites:
Coenzyme A; DG(20:3(5Z,8Z,11Z)/20:0/0:0); Dihydroxyacetone phosphate; Docosadienoyl-CoA; Eicosanoyl-CoA; Glycerol 3-phosphate; Hydrogen Ion; LysoPA(20:3(5Z,8Z,11Z)/0:0); Meadoyl-CoA; NAD; NADH; PA(20:3(5Z,8Z,11Z)/20:0); Phosphate; TG(20:3(5Z,8Z,11Z)/20:0/22:2(13Z,16Z)); Water

Reactions among these elements:
1. Dihydroxyacetone phosphate + NADH => Glycerol 3-phosphate + NAD; enzyme: Glycerol-3-phosphate dehydrogenase [NAD(+)], cytoplasmic (Gpd1)
2. Meadoyl-CoA + Glycerol 3-phosphate => Coenzyme A + LysoPA(20:3(5Z,8Z,11Z)/0:0); enzyme: Glycerol-3-phosphate acyltransferase (Gpam)
3. LysoPA(20:3(5Z,8Z,11Z)/0:0) + Eicosanoyl-CoA => Coenzyme A + PA(20:3(5Z,8Z,11Z)/20:0); enzyme: 1-Acyl-sn-glycerol-3-phosphate acyltransferase
4. PA(20:3(5Z,8Z,11Z)/20:0) + Water => DG(20:3(5Z,8Z,11Z)/20:0/0:0) + Phosphate; enzyme: Phosphatidate phosphatase
5. DG(20:3(5Z,8Z,11Z)/20:0/0:0) + Docosadienoyl-CoA => TG(20:3(5Z,8Z,11Z)/20:0/22:2(13Z,16Z)) + Coenzyme A; enzyme: Diacylglycerol O-acyltransferase

Pathway: De Novo Triacylglycerol Biosynthesis TG(20:3(5Z,8Z,11Z)/20:0/22:2(13Z,16Z)) (PW138165)